One subsystem of ME_matrix_GlcAer_WT (opencobra/cobratoolbox), a genome-scale metabolic model of an organism or community that the file does not name: 15 reactions.
The model file names no subsystems; reactions are grouped by the subsystem or pathway that their identifiers have in BiGG, VMH, KEGG or MetaCyc, so a group may be only a fragment of its pathway.

- 5fthf <=> 5fthf [extracellular space]. 5-Formyltetrahydrofolate uptake carrier, plasma membrane, no gene assigned.
- amet => amet [extracellular space]. Transport of S-Adenosyl-L-Methionine, Paracellular Transport, no gene assigned. Closed in the default model.
- arg-L [extracellular space] => arg-L. ARGtiDF, no gene assigned. Closed in the default model.
- cys-L [extracellular space] => cys-L. L-cysteine transport via diffusion (extracellular to cytosol), no gene assigned. Closed in the default model.
- for [extracellular space] => for. Formate transport via diffusion, no gene assigned. Closed in the default model.
- gly [extracellular space] => gly. Glycinetransport viafacilitatediffusion, no gene assigned. Closed in the default model.
- H+ => H+ [extracellular space]. Proton diffusion, no gene assigned. Closed in the default model.
- ile-L [extracellular space] => ile-L. L-isoleucine transport via diffusion (extracellular to cytosol), no gene assigned. Closed in the default model.
- leu-L [extracellular space] => leu-L. L-leucine transport via diffusion, no gene assigned. Closed in the default model.
- lys-L [extracellular space] => lys-L. LYStiDF, no gene assigned. Closed in the default model.
- met-L [extracellular space] => met-L. L-methionine transport via diffusion (extracellular to cytosol), no gene assigned. Closed in the default model.
- phe-L [extracellular space] => phe-L. L-phenylalanine transport via diffusion (extracellular to cytosol), no gene assigned. Closed in the default model.
- trp-L [extracellular space] => trp-L. L-tryptophan transport, no gene assigned. Closed in the default model.
- tyr-L [extracellular space] => tyr-L. L-tyrosine transport, no gene assigned. Closed in the default model.
- val-L [extracellular space] => val-L. L-valine transport via diffusion (extracellular to cytosol), no gene assigned. Closed in the default model.

Subsystem: Transport, extracellular